Folate metabolism in Lactobacillus iners LactinV 09V1 c
Subsystem of AGORA2 Lactobacillus iners LactinV 09V1 c, a genome-scale metabolic model of Lactobacillus iners LactinV 09V1 c, version 2.01. It holds 21 reactions and 22 genes.
Reactions are grouped by the subsystem they have in other AGORA2 strains.

1. 5-Formyltetrahydrofolate:L-glutamate N-formiminotransferase
   5-formyltetrahydrofolate(2-) + L-glutamate <-> H+ + N-Formyl-L-glutamate + 5,6,7,8-Tetrahydrofolate  (cytoplasm)
   Genes: fmt [WP_006731321.1] or HMPREF9213_RS01850

2. Dihydrofolate Reductase, EC 1.5.1.3
   7,8-Dihydrofolate + H+ + NADPH <-> NADP+ + 5,6,7,8-Tetrahydrofolate  (cytoplasm)
   Genes: 879299.3.904_12.peg

3. TetrahydrofolateL-glutamate gamma-ligase (ADP-forming), EC 6.3.2.17
   ATP + L-glutamate + 5,6,7,8-Tetrahydrofolate -> ADP + H+ + phosphate + Tetrahydrofolyl-[Glu](2)  (cytoplasm)
   Genes: 879299.3.1072_11_19.peg or 879299.3.388_11_19.peg or 879299.3.389_11_19.peg or 879299.3.390_11_19.peg

4. Formate-Tetrahydrofolate Ligase, EC 6.3.2.17
   ATP + Formate + 5,6,7,8-Tetrahydrofolate -> 10-Formyltetrahydrofolate + ADP + phosphate  (cytoplasm)
   Genes: HMPREF9213_RS05645 or WP_006731893.1

5. Folylpolyglutamate Synthetase (10Fthf), EC 6.3.2.17
   10-Formyltetrahydrofolate + ATP + 4 L-glutamate -> 10-formyltetrahydrofolate-[Glu](5) + ADP + 3 H2O + H+ + phosphate  (cytoplasm)
   Genes: HMPREF9213_RS05175 and HMPREF9213_RS05175

6. Methenyltetrahydrofolate Cyclohydrolase, EC 3.5.4.9
   H2O + 5,10-Methenyltetrahydrofolate <-> 10-Formyltetrahydrofolate + H+  (cytoplasm)
   Genes: WP_006731893.1 or HMPREF9213_RS05645 or (HMPREF9213_RS05100 and HMPREF9213_RS05100)

7. Glutamate formiminotransferase (EC 2.1.2.5) @ Glutamate formyltransferase
   5-Formiminotetrahydrofolate + L-glutamate <-> N-Formimidoyl-L-glutamate + H+ + 5,6,7,8-Tetrahydrofolate  (cytoplasm)
   Genes: HMPREF9213_RS01850 or fmt [WP_006731321.1]

8. alkaline phosphatase (Dihydroneopterin), EC 3.1.3.1
   7,8-dihydroneopterin 3-triphosphate(4-) + 3 H2O -> Dihydroneopterin + 2 H+ + 3 phosphate  (cytoplasm)
   Genes: WP_006731905.1

9. dihydroneopterin aldolase, EC 4.1.2.25
   Dihydroneopterin -> 2-Amino-4-hydroxy-6-hydroxymethyl-7,8-dihydropteridine + glycolaldehyde  (cytoplasm)
   Genes: 879299.3.1075_7.peg

10. dihydropteroate synthase, EC 2.5.1.15
   2-Amino-4-hydroxy-6-hydroxymethyl-7,8-dihydropteridine + 4-Aminobenzoate -> Dihydropteroate + H2O  (cytoplasm)
   Genes: HMPREF9213_RS05165 or WP_006731814.1

11. dihydrofolate synthase, EC 6.3.2.12
   ATP + Dihydropteroate + L-glutamate -> ADP + 7,8-Dihydrofolate + H+ + phosphate  (cytoplasm)
   Genes: 879299.3.1072_11_19.peg or 879299.3.388_11_19.peg or 879299.3.389_11_19.peg or 879299.3.390_11_19.peg

12. dihydrofolate reductase, EC 1.5.1.3
   7,8-Dihydrofolate + NADP+ <-> Folate + NADPH  (cytoplasm)
   Genes: HMPREF9213_RS04380

13. 2-amino-4-hydroxy-6-hydroxymethyldihydropteridine diphosphokinase, EC 2.7.6.3
   2-Amino-4-hydroxy-6-hydroxymethyl-7,8-dihydropteridine + ATP -> 2-Amino-4-hydroxy-6-hydroxymethyl-7,8-dihydropteridine diphosphate + AMP + H+  (cytoplasm)
   Genes: 879299.3.1074.peg

14. dihydropteroate synthase, EC 2.5.1.15
   2-Amino-4-hydroxy-6-hydroxymethyl-7,8-dihydropteridine diphosphate + 4-Aminobenzoate -> Dihydropteroate + Diphosphate  (cytoplasm)
   Genes: 879299.3.1061.peg or 879299.3.1069.peg

15. 5-Formethyltetrahydrofolate Cyclo-Ligase, EC 6.3.3.2
   5-formyltetrahydrofolate(2-) + ATP -> ADP + 5,10-Methenyltetrahydrofolate + phosphate  (cytoplasm)
   Genes: WP_006731597.1 or HMPREF9213_RS03840

16. Methylenetetrahydrofolate Dehydrogenase (NADP), EC 1.5.1.5
   5,10-Methylenetetrahydrofolate + NADP+ <-> 5,10-Methenyltetrahydrofolate + NADPH  (cytoplasm)
   Genes: HMPREF9213_RS05100 and HMPREF9213_RS05100

17. methylenetetrahydrofolate reductase NADPH2, EC 1.5.1.20
   5-Methyltetrahydrofolate + NADP+ <-> 2 H+ + 5,10-Methylenetetrahydrofolate + NADPH  (cytoplasm)

18. GTP 7, 8-8, 9-Dihydrolase, EC 3.5.4.16
   GTP + H2O -> Formamidopyrimidine nucleoside triphosphate  (cytoplasm)
   Genes: HMPREF9213_RS05180

19. Formamidopyrimidine Nucleoside Triphosphate 7, 8-8, 9-Dihydrolase, EC 3.5.4.16
   Formamidopyrimidine nucleoside triphosphate + H2O -> 2,5-Diaminopyrimidine nucleoside triphosphate + Formate + H+  (cytoplasm)
   Genes: HMPREF9213_RS05180

20. GTP 7, 8-8, 9-Dihydrolase, EC 3.5.4.16
   2,5-Diaminopyrimidine nucleoside triphosphate -> 2,5-Diamino-6-(5-triphosphoryl-3,4-trihydroxy-2-oxopentyl)- amino-4-oxopyrimidine  (cytoplasm)
   Genes: HMPREF9213_RS05180

21. 2-Amino-4-Hydroxy-6- (Erythro-1, 2, 3-Trihydroxypropyl) Dihydropteridine Triphosphate 7, 8-8, 9-Dihydrolase, EC 3.5.4.16
   7,8-dihydroneopterin 3-triphosphate(4-) + H2O -> 2,5-Diamino-6-(5-triphosphoryl-3,4-trihydroxy-2-oxopentyl)- amino-4-oxopyrimidine  (cytoplasm)
   Genes: HMPREF9213_RS05180